Path2Models BMID000000140834: C5-Branched dibasic acid metabolism
Organism: Synechococcus sp. (strain ATCC 27264 / PCC 7002 / PR-6)
5 reactions and 8 genes.
The model assigns no subsystems; reactions are grouped by the KEGG pathway of their KEGG reaction, so a group may be only a fragment of its pathway. Arrows are two-way because the pipeline did not curate directions.

1. R03898 (MNXR15483_i), EC 4.2.1.35
   H2O + citraconate(2-) <-> D-erythro-3-methylmalate(2-)  (intracellular)
   Genes: SYNPCC7002_A0456 or SYNPCC7002_A1353

2. (2R,3S)-3-methylmalate:NAD+ oxidoreductase (MNXR14719_i), EC 1.1.1.85, 1.1.1.n5
   NADH(2-) + CO(2) + 2-oxobutanoate <-> D-erythro-3-methylmalate(2-) + NAD(+)  (intracellular)
   Genes: SYNPCC7002_A2354

3. (R)-2-Methylmalate hydro-lyase (MNXR7636_i), EC 4.2.1.35
   H2O + citraconate(2-) <-> D-citramalate(2-)  (intracellular)
   Genes: SYNPCC7002_A0456 or SYNPCC7002_A1353

4. pyruvate:pyruvate acetaldehydetransferase (decarboxylating) (MNXR392_i), EC 2.2.1.6, 4.1.3.18
   H(+) + 2 pyruvate <-> CO(2) + 2-acetyllactate  (intracellular)
   Genes: SYNPCC7002_A2704 or SYNPCC7002_A2770 or SYNPCC7002_A2797

5. Itaconate:CoA ligase (ADP-forming) (MNXR3139_i), EC 6.2.1.5
   CoA + itaconate(2-) + ATP <-> itaconyl-CoA(5-) + ADP + phosphate  (intracellular)
   Genes: SYNPCC7002_A0890 or SYNPCC7002_A0891

Genes: SYNPCC7002_A0456, SYNPCC7002_A1353, SYNPCC7002_A2354, SYNPCC7002_A2704, SYNPCC7002_A2770, SYNPCC7002_A2797, SYNPCC7002_A0890, SYNPCC7002_A0891